Cardiolipin Biosynthesis CL(a-13:0/i-16:0/a-25:0/i-16:0) (SMP0046644, PW047550)

Organism: Homo sapiens
Category: Disease

Description:
Cardiolipin (CL) is an important component of the inner mitochondrial membrane where it constitutes about 20% of the total lipid composition. It is essential for the optimal function of numerous enzymes that are involved in mitochondrial energy metabolism. (Wikipedia) Cardiolipin biosynthesis occurs mainly in the mitochondria, but there also exists an alternative synthesis route for CDP-diacylglycerol that takes place in the endoplasmic reticulum. This second route may supplement this pathway. All membrane-localized enzymes are coloured dark green in the image. First, dihydroxyacetone phosphate (or glycerone phosphate) from glycolysis is used by the cytosolic enzyme glycerol-3-phosphate dehydrogenase [NAD(+)] to synthesize sn-glycerol 3-phosphate. Second, the mitochondrial outer membrane enzyme glycerol-3-phosphate acyltransferase esterifies an acyl-group to the sn-1 position of sn-glycerol 3-phosphate to form 1-acyl-sn-glycerol 3-phosphate (lysophosphatidic acid or LPA). Third, the enzyme 1-acyl-sn-glycerol-3-phosphate acyltransferase converts LPA into phosphatidic acid (PA or 1,2-diacyl-sn-glycerol 3-phosphate) by esterifying an acyl-group to the sn-2 position of the glycerol backbone. PA is then transferred to the inner mitochondrial membrane to continue cardiolipin synthesis. Fourth, magnesium-dependent phosphatidate cytidylyltransferase catalyzes the conversion of PA into CDP-diacylglycerol. Fifth, CDP-diacylglycerol--glycerol-3-phosphate 3-phosphatidyltransferase synthesizes phosphatidylglycerophosphate (PGP). Sixth, phosphatidylglycerophosphatase and protein-tyrosine phosphatase dephosphorylates PGP to form phosphatidylglycerol (PG). Last, cardiolipin synthase catalyzes the synthesis of cardiolipin by transferring a phosphatidyl group from a second CDP-diacylglycerol to PG. It requires a divalent metal cation cofactor. Newly synthesized cardiolipins undergo remodeling, a process carried out by the enzyme tafazzin. A mutated tafazzin gene disrupts this post-synthetic remodeling and causes Barth syndrome (BTHS), an X-linked human disease (PMID: 16973164). BTHS patients seem to lack acyl specificity and consequently, many potential cardiolipin species can exist (PMID: 16226238).

Steps:
1. NADH + Dihydroxyacetone phosphate + Hydrogen Ion => NAD + Glycerol 3-phosphate; catalysed by Glycerol-3-phosphate dehydrogenase [NAD(+)], cytoplasmic (GPD1)
2. Anteisotridecanoyl-CoA + Glycerol 3-phosphate => Coenzyme A + LPA(a-13:0/0:0); catalysed by Glycerol-3-phosphate acyltransferase 1, mitochondrial (GPAM)
3. Isohexadecanoyl-CoA + LPA(a-13:0/0:0) => Coenzyme A + PA(a-13:0/i-16:0); catalysed by 1-acyl-sn-glycerol-3-phosphate acyltransferase epsilon (AGPAT5)
4. Cytidine triphosphate + PA(a-13:0/i-16:0) => CDP-DG(a-13:0/i-16:0) + Pyrophosphate; catalysed by Phosphatidate cytidylyltransferase 2 (CDS2); EC 2.7.7.41
5. CDP-DG(a-13:0/i-16:0) + Glycerol 3-phosphate => Cytidine monophosphate + PGP(a-13:0/i-16:0); catalysed by CDP-diacylglycerol--glycerol-3-phosphate 3-phosphatidyltransferase, mitochondrial (PGS1); EC 2.7.8.5
6. Water + PGP(a-13:0/i-16:0) => Phosphate + PG(a-13:0/i-16:0); catalysed by Phosphatidylglycerophosphatase and protein-tyrosine phosphatase 1 (PTPMT1)
7. CDP-DG(a-25:0/i-16:0) + PG(a-13:0/i-16:0) => Cytidine monophosphate + CL(a-13:0/i-16:0/a-25:0/i-16:0); catalysed by Cardiolipin synthase (CRLS1)

Linked pathways:
Glycolysis via Dihydroxyacetone phosphate

Proteins:
Phosphatidate cytidylyltransferase 2 (CDS2, O95674); Cardiolipin synthase (CRLS1, Q9UJA2); CDP-diacylglycerol--glycerol-3-phosphate 3-phosphatidyltransferase, mitochondrial (PGS1, Q32NB8); Glycerol-3-phosphate acyltransferase 1, mitochondrial (GPAM, Q9HCL2); Glycerol-3-phosphate dehydrogenase [NAD(+)], cytoplasmic (GPD1, P21695); Phosphatidylglycerophosphatase and protein-tyrosine phosphatase 1 (PTPMT1, Q8WUK0); 1-acyl-sn-glycerol-3-phosphate acyltransferase epsilon (AGPAT5, Q9NUQ2)

Metabolites:
Anteisotridecanoyl-CoA; CDP-DG(a-13:0/i-16:0); CDP-DG(a-25:0/i-16:0); CL(a-13:0/i-16:0/a-25:0/i-16:0); Coenzyme A; Cytidine monophosphate; Cytidine triphosphate; Dihydroxyacetone phosphate; Glycerol 3-phosphate; Hydrogen Ion; Isohexadecanoyl-CoA; LPA(a-13:0/0:0); NAD; NADH; PA(a-13:0/i-16:0); PG(a-13:0/i-16:0); PGP(a-13:0/i-16:0); Phosphate; Pyrophosphate; Water

References:
PMID 16678169, PMID 21173190, PMID 22409430, PMID 18238778, PMID 16460752, PMID 24549054, PMID 7772607, PMID 14702039, PMID 17974005